Transport, Inner Membrane in an organism or community that the file does not name
Subsystem of iGC535_Phenol (cristalzucsd/Nitrosomonaseuropaea), a genome-scale metabolic model of an organism or community that the file does not name. It holds 144 reactions and 44 genes.
The model file names no subsystems; reactions are grouped by the subsystem or pathway that their identifiers have in BiGG, VMH, KEGG or MetaCyc, so a group may be only a fragment of its pathway.

reaction | equation | compartment | EC | gene rule | PMID
14GLUCANabcpp: 1,4-alpha-D-glucan transport via ABC system (periplasm) | 1,4-alpha-D-glucan [periplasm] + ATP [cytosol] + H2O [cytosol] → 1,4-alpha-D-glucan [cytosol] + ADP [cytosol] + H+ [cytosol] + Phosphate [cytosol] | several | - | ALW85_RS03045 and ALW85_RS05375 | -
2AGPA120tipp: 2-Acyl-sn-glycero-3-phosphatidate (n-C12:0) transporter via facilitated diffusion (periplasm) | 2-dodecanoyl-sn-glycerol 3-phosphate [periplasm] → 2-dodecanoyl-sn-glycerol 3-phosphate [cytosol] | several | - | ALW85_RS03155 | -
2AGPA140tipp: 2-Acyl-sn-glycero-3-phosphatidate (n-C14:0) transporter via facilitated diffusion (periplasm) | 2-tetradecanoyl-sn-glycerol 3-phosphate [periplasm] → 2-tetradecanoyl-sn-glycerol 3-phosphate [cytosol] | several | - | ALW85_RS03155 | -
2AGPA141tipp: 2-Acyl-sn-glycero-3-phosphatidate (n-C14:1) transporter via facilitated diffusion (periplasm) | 2-tetradec-7-enoyl-sn-glycerol 3-phosphate [periplasm] → 2-tetradec-7-enoyl-sn-glycerol 3-phosphate [cytosol] | several | - | ALW85_RS03155 | -
2AGPA160tipp: 2-Acyl-sn-glycero-3-phosphatidate (n-C16:0) transporter via facilitated diffusion (periplasm) | 2-hexadecanoyl-sn-glycerol 3-phosphate [periplasm] → 2-hexadecanoyl-sn-glycerol 3-phosphate [cytosol] | several | - | ALW85_RS03155 | -
2AGPA161tipp: 2-Acyl-sn-glycero-3-phosphatidate (n-C16:1) transporter via facilitated diffusion (periplasm) | 2-hexadec-9-enoyl-sn-glycerol 3-phosphate [periplasm] → 2-hexadec-9-enoyl-sn-glycerol 3-phosphate [cytosol] | several | - | ALW85_RS03155 | -
2AGPA180tipp: 2-Acyl-sn-glycero-3-phosphatidate (n-C18:0) transporter via facilitated diffusion (periplasm) | 2-octadecanoyl-sn-glycerol 3-phosphate [periplasm] → 2-octadecanoyl-sn-glycerol 3-phosphate [cytosol] | several | - | ALW85_RS03155 | -
2AGPA181tipp: 2-Acyl-sn-glycero-3-phosphatidate (n-C18:1) transporter via facilitated diffusion (periplasm) | 2-octadec-11-enoyl-sn-glycerol 3-phosphate [periplasm] → 2-octadec-11-enoyl-sn-glycerol 3-phosphate [cytosol] | several | - | ALW85_RS03155 | -
2AGPE120tipp: 2-Acyl-sn-glycero-3-phosphoethanolamine (n-C12:0) transporter via facilitated diffusion (periplasm) | 2-Acyl-sn-glycero-3-phosphoethanolamine (n-C12:0) [periplasm] → 2-Acyl-sn-glycero-3-phosphoethanolamine (n-C12:0) [cytosol] | several | - | ALW85_RS03155 | -
2AGPE140tipp: 2-Acyl-sn-glycero-3-phosphoethanolamine (n-C14:0) transporter via facilitated diffusion (periplasm) | 2-Acyl-sn-glycero-3-phosphoethanolamine (n-C14:0) [periplasm] → 2-Acyl-sn-glycero-3-phosphoethanolamine (n-C14:0) [cytosol] | several | - | ALW85_RS03155 | -
2AGPE141tipp: 2-Acyl-sn-glycero-3-phosphoethanolamine (n-C14:1) transporter via facilitated diffusion (periplasm) | 2-Acyl-sn-glycero-3-phosphoethanolamine (n-C14:1) [periplasm] → 2-Acyl-sn-glycero-3-phosphoethanolamine (n-C14:1) [cytosol] | several | - | ALW85_RS03155 | -
2AGPE160tipp: 2-Acyl-sn-glycero-3-phosphoethanolamine (n-C16:0) transporter via facilitated diffusion (periplasm) | 2-Acyl-sn-glycero-3-phosphoethanolamine (n-C16:0) [periplasm] → 2-Acyl-sn-glycero-3-phosphoethanolamine (n-C16:0) [cytosol] | several | - | ALW85_RS03155 | -
2AGPE161tipp: 2-Acyl-sn-glycero-3-phosphoethanolamine (n-C16:1) transporter via facilitated diffusion (periplasm) | 2-Acyl-sn-glycero-3-phosphoethanolamine (n-C16:1) [periplasm] → 2-Acyl-sn-glycero-3-phosphoethanolamine (n-C16:1) [cytosol] | several | - | ALW85_RS03155 | -
2AGPE180tipp: 2-Acyl-sn-glycero-3-phosphoethanolamine (n-C18:0) transporter via facilitated diffusion (periplasm) | 2-Acyl-sn-glycero-3-phosphoethanolamine (n-C18:0) [periplasm] → 2-Acyl-sn-glycero-3-phosphoethanolamine (n-C18:0) [cytosol] | several | - | ALW85_RS03155 | -
2AGPE181tipp: 2-Acyl-sn-glycero-3-phosphoethanolamine (n-C18:1) transporter via facilitated diffusion (periplasm) | 2-Acyl-sn-glycero-3-phosphoethanolamine (n-C18:1) [periplasm] → 2-Acyl-sn-glycero-3-phosphoethanolamine (n-C18:1) [cytosol] | several | - | ALW85_RS03155 | -
2AGPG120tipp: 2-Acyl-sn-glycero-3-phosphoglycerol (n-C12:0) transporter via facilitated diffusion (periplasm) | 2-Acyl-sn-glycero-3-phosphoglycerol (n-C12:0) [periplasm] → 2-Acyl-sn-glycero-3-phosphoglycerol (n-C12:0) [cytosol] | several | - | ALW85_RS03155 | -
2AGPG140tipp: 2-Acyl-sn-glycero-3-phosphoglycerol (n-C14:0) transporter via facilitated diffusion (periplasm) | 2-Acyl-sn-glycero-3-phosphoglycerol (n-C14:0) [periplasm] → 2-Acyl-sn-glycero-3-phosphoglycerol (n-C14:0) [cytosol] | several | - | ALW85_RS03155 | -
2AGPG141tipp: 2-Acyl-sn-glycero-3-phosphoglycerol (n-C14:1) transporter via facilitated diffusion (periplasm) | 2-Acyl-sn-glycero-3-phosphoglycerol (n-C14:1) [periplasm] → 2-Acyl-sn-glycero-3-phosphoglycerol (n-C14:1) [cytosol] | several | - | ALW85_RS03155 | -
2AGPG160tipp: 2-Acyl-sn-glycero-3-phosphoglycerol (n-C16:0) transporter via facilitated diffusion (periplasm) | 2-Acyl-sn-glycero-3-phosphoglycerol (n-C16:0) [periplasm] → 2-Acyl-sn-glycero-3-phosphoglycerol (n-C16:0) [cytosol] | several | - | ALW85_RS03155 | -
2AGPG161tipp: 2-Acyl-sn-glycero-3-phosphoglycerol (n-C16:1) transporter via facilitated diffusion (periplasm) | 2-Acyl-sn-glycero-3-phosphoglycerol (n-C16:1) [periplasm] → 2-Acyl-sn-glycero-3-phosphoglycerol (n-C16:1) [cytosol] | several | - | ALW85_RS03155 | -
2AGPG180tipp: 2-Acyl-sn-glycero-3-phosphoglycerol (n-C18:0) transporter via facilitated diffusion (periplasm) | 2-Acyl-sn-glycero-3-phosphoglycerol (n-C18:0) [periplasm] → 2-Acyl-sn-glycero-3-phosphoglycerol (n-C18:0) [cytosol] | several | - | ALW85_RS03155 | -
2AGPG181tipp: 2-Acyl-sn-glycero-3-phosphoglycerol (n-C18:1) transporter via facilitated diffusion (periplasm) | 2-Acyl-sn-glycero-3-phosphoglycerol (n-C18:1) [periplasm] → 2-Acyl-sn-glycero-3-phosphoglycerol (n-C18:1) [cytosol] | several | - | ALW85_RS03155 | -
ALAALAabcpp: D-alanyl-D-alanine (DalaDala) transport via ABC system (periplasm) | D-Alanyl-D-alanine [periplasm] + ATP [cytosol] + H2O [cytosol] → ADP [cytosol] + D-Alanyl-D-alanine [cytosol] + H+ [cytosol] + Phosphate [cytosol] | several | - | (ALW85_RS05975 and ALW85_RS12930) or ALW85_RS12935 | -
ARGabcpp: L-arginine transport via ABC system (periplasm) | L-Arginine [periplasm] + ATP [cytosol] + H2O [cytosol] → ADP [cytosol] + L-Arginine [cytosol] + H+ [cytosol] + Phosphate [cytosol] | several | 3.6.3.21 | ALW85_RS11725 | -
BUTSO3abcpp: Butanesulfonate transport via ABC system (periplasm) | ATP [cytosol] + Butanesulfonate [periplasm] + H2O [cytosol] → ADP [cytosol] + Butanesulfonate [cytosol] + H+ [cytosol] + Phosphate [cytosol] | several | - | ALW85_RS07605 and ALW85_RS06210 | -
CGLYabcpp: L-Cysteinylglycine (Cys-Gly) transport via ABC system (periplasm) | ATP [cytosol] + Cys Gly [periplasm] + H2O [cytosol] → ADP [cytosol] + Cys Gly [cytosol] + H+ [cytosol] + Phosphate [cytosol] | several | - | ALW85_RS05975 and ALW85_RS12935 | -
CHLabcpp: Choline transport via ABC system (periplasm) | ATP [cytosol] + Choline [periplasm] + H2O [cytosol] → ADP [cytosol] + Choline [cytosol] + H+ [cytosol] + Phosphate [cytosol] | several | - | ALW85_RS03035 or ALW85_RS05095 | -
CRNDabcpp: D-carnitine transport via ABC system (periplasm) | ATP [cytosol] + D-Carnitine [periplasm] + H2O [cytosol] → ADP [cytosol] + D-Carnitine [cytosol] + H+ [cytosol] + Phosphate [cytosol] | several | - | ALW85_RS09740 | -
CRNDt2rpp: D-carnitine outward transport (H+ antiport) | D-Carnitine [periplasm] + H+ [periplasm] ⇌ D-Carnitine [cytosol] + H+ [cytosol] | several | - | ALW85_RS00550 | -
CRNabcpp: L-carnitine transport via ABC system (periplasm) | ATP [cytosol] + L-Carnitine [periplasm] + H2O [cytosol] → ADP [cytosol] + L-Carnitine [cytosol] + H+ [cytosol] + Phosphate [cytosol] | several | - | ALW85_RS09740 | -
CRNt2rpp: L-carnitine outward transport (H+ antiport) | L-Carnitine [periplasm] + H+ [periplasm] ⇌ L-Carnitine [cytosol] + H+ [cytosol] | several | - | ALW85_RS00550 | -
CTBTabcpp: Crotonobetaine transport via ABC system (periplasm) | ATP [cytosol] + Crotonobetaine [periplasm] + H2O [cytosol] → ADP [cytosol] + Crotonobetaine [cytosol] + H+ [cytosol] + Phosphate [cytosol] | several | - | ALW85_RS09740 | -
CTBTt2rpp: Cronobetaine outward transport (H+ antiport) | Crotonobetaine [periplasm] + H+ [periplasm] ⇌ Crotonobetaine [cytosol] + H+ [cytosol] | several | - | ALW85_RS00550 | -
ETHSO3abcpp: Ethanesulfonate transport via ABC system (periplasm) | ATP [cytosol] + Ethanesulfonate [periplasm] + H2O [cytosol] → ADP [cytosol] + Ethanesulfonate [cytosol] + H+ [cytosol] + Phosphate [cytosol] | several | - | ALW85_RS06210 and ALW85_RS07605 | -
G3PCabcpp: Sn-glycerol-3-phosphocholine transport via ABC system (periplasm) | ATP [cytosol] + Sn-Glycero-3-phosphocholine [periplasm] + H2O [cytosol] → ADP [cytosol] + Sn-Glycero-3-phosphocholine [cytosol] + H+ [cytosol] + Phosphate [cytosol] | several | - | ALW85_RS09740 | -
G3PEabcpp: Sn-glycerol-3-phosphoethanolamine transport via ABC system (periplasm) | ATP [cytosol] + Sn-Glycero-3-phosphoethanolamine [periplasm] + H2O [cytosol] → ADP [cytosol] + Sn-Glycero-3-phosphoethanolamine [cytosol] + H+ [cytosol] + Phosphate [cytosol] | several | - | ALW85_RS09740 | -
G3PGabcpp: Sn-glycerol-3-phosphoglycerol transport via ABC system (periplasm) | ATP [cytosol] + Glycerophosphoglycerol [periplasm] + H2O [cytosol] → ADP [cytosol] + Glycerophosphoglycerol [cytosol] + H+ [cytosol] + Phosphate [cytosol] | several | - | ALW85_RS09740 | -
G3PIabcpp: Sn-glycerol-3-phosphoethanolamine transport via ABC system (periplasm) | ATP [cytosol] + Sn-Glycero-3-phospho-1-inositol [periplasm] + H2O [cytosol] → ADP [cytosol] + Sn-Glycero-3-phospho-1-inositol [cytosol] + H+ [cytosol] + Phosphate [cytosol] | several | - | ALW85_RS09740 | -
G3PSabcpp: Sn-glycerol-3-phosphoserine transport via ABC system (periplasm) | ATP [cytosol] + Glycerophosphoserine [periplasm] + H2O [cytosol] → ADP [cytosol] + Glycerophosphoserine [cytosol] + H+ [cytosol] + Phosphate [cytosol] | several | - | ALW85_RS09740 | -
GLNabcpp: L-glutamine transport via ABC system (periplasm) | ATP [cytosol] + L-Glutamine [periplasm] + H2O [cytosol] → ADP [cytosol] + L-Glutamine [cytosol] + H+ [cytosol] + Phosphate [cytosol] | several | 3.6.3.21 | ALW85_RS11725 | -
GLYBabcpp: Glycine betaine transport via ABC system (periplasm) | ATP [cytosol] + Glycine betaine [periplasm] + H2O [cytosol] → ADP [cytosol] + Glycine betaine [cytosol] + H+ [cytosol] + Phosphate [cytosol] | several | - | ALW85_RS03035 | -
GLYC2Pabcpp: Sn-Glycerol 2-phosphate transport via ABC system (periplasm) | ATP [cytosol] + Glycerol 2-phosphate [periplasm] + H2O [cytosol] → ADP [cytosol] + Glycerol 2-phosphate [cytosol] + H+ [cytosol] + Phosphate [cytosol] | several | - | ALW85_RS09740 | -
GLYC3Pabcpp: Sn-Glycerol 3-phosphate transport via ABC system (periplasm) | ATP [cytosol] + Glycerol 3-phosphate [periplasm] + H2O [cytosol] → ADP [cytosol] + Glycerol 3-phosphate [cytosol] + H+ [cytosol] + Phosphate [cytosol] | several | 3.6.3.20 | ALW85_RS09740 | -
INDOLEt2pp: Indole transport via proton symport, irreversible (periplasm) | H+ [cytosol] + Indole [cytosol] → H+ [periplasm] + Indole [periplasm] | several | - | ALW85_RS05780 and ALW85_RS05775 | -
ISETACabcpp: Isethionate transport via ABC system (periplasm) | ATP [cytosol] + H2O [cytosol] + Isethionic acid [periplasm] → ADP [cytosol] + H+ [cytosol] + Isethionic acid [cytosol] + Phosphate [cytosol] | several | - | ALW85_RS07605 and ALW85_RS06210 | -
K2L4Aabcpp: KDO(2)-lipid IV A transport via ABC system (periplasm) | ATP [cytosol] + H2O [cytosol] + KDO(2)-lipid IV(A) [cytosol] → ADP [cytosol] + H+ [cytosol] + KDO(2)-lipid IV(A) [periplasm] + Phosphate [cytosol] | several | - | ALW85_RS12795 | -
MALTHXabcpp: Maltohexaose transport via ABC system (periplasm) | ATP [cytosol] + H2O [cytosol] + Maltohexaose [periplasm] → ADP [cytosol] + H+ [cytosol] + Maltohexaose [cytosol] + Phosphate [cytosol] | several | - | ALW85_RS03045 and ALW85_RS05375 | -
MALTPTabcpp: Maltopentaose transport via ABC system (periplasm) | ATP [cytosol] + H2O [cytosol] + Maltopentaose [periplasm] → ADP [cytosol] + H+ [cytosol] + Maltopentaose [cytosol] + Phosphate [cytosol] | several | - | ALW85_RS05375 and ALW85_RS03045 | -
MALTTRabcpp: Maltotriose transport via ABC system (periplasm) | ATP [cytosol] + H2O [cytosol] + Maltotriose [periplasm] → ADP [cytosol] + H+ [cytosol] + Maltotriose [cytosol] + Phosphate [cytosol] | several | 3.6.3 | ALW85_RS03045 and ALW85_RS05375 | -
MALTTTRabcpp: Maltotetraose transport via ABC system (periplasm) | ATP [cytosol] + H2O [cytosol] + Maltotetraose [periplasm] → ADP [cytosol] + H+ [cytosol] + Maltotetraose [cytosol] + Phosphate [cytosol] | several | 3.6.3 | ALW85_RS05375 and ALW85_RS03045 | -
MALTabcpp: Maltose transport via ABC system (periplasm) | ATP [cytosol] + H2O [cytosol] + Maltose [periplasm] → ADP [cytosol] + H+ [cytosol] + Maltose [cytosol] + Phosphate [cytosol] | several | 3.6.3.19 | ALW85_RS05375 and ALW85_RS03045 | -
METDabcpp: D-methionine transport via ABC system (periplasm) | ATP [cytosol] + H2O [cytosol] + D-Methionine [periplasm] → ADP [cytosol] + H+ [cytosol] + D-Methionine [cytosol] + Phosphate [cytosol] | several | - | ALW85_RS04330 | -
METabcpp: L-methionine transport via ABC system (periplasm) | ATP [cytosol] + H2O [cytosol] + L-Methionine [periplasm] → ADP [cytosol] + H+ [cytosol] + L-Methionine [cytosol] + Phosphate [cytosol] | several | - | ALW85_RS04330 | -
MSO3abcpp: Methanesulfonate transport via ABC system (periplasm) | ATP [cytosol] + H2O [cytosol] + Methanesulfonate [periplasm] → ADP [cytosol] + H+ [cytosol] + Methanesulfonate [cytosol] + Phosphate [cytosol] | several | - | ALW85_RS06210 and ALW85_RS07605 | -
PA120abcpp: Phosphatidate transport via ABC system (n-C12:0, periplasm) | ATP [cytosol] + H2O [cytosol] + 1,2-didodecanoyl-sn-glycerol 3-phosphate [cytosol] → ADP [cytosol] + H+ [cytosol] + 1,2-didodecanoyl-sn-glycerol 3-phosphate [periplasm] + Phosphate [cytosol] | several | - | ALW85_RS12795 | -
PA140abcpp: Phosphatidate transport via ABC system (n-C14:0, periplasm) | ATP [cytosol] + H2O [cytosol] + 1,2-ditetradecanoyl-sn-glycerol 3-phosphate [cytosol] → ADP [cytosol] + H+ [cytosol] + 1,2-ditetradecanoyl-sn-glycerol 3-phosphate [periplasm] + Phosphate [cytosol] | several | - | ALW85_RS12795 | -
PA141abcpp: Phosphatidate transport via ABC system (n-C14:1, periplasm) | ATP [cytosol] + H2O [cytosol] + 1,2-ditetradec-7-enoyl-sn-glycerol 3-phosphate [cytosol] → ADP [cytosol] + H+ [cytosol] + 1,2-ditetradec-7-enoyl-sn-glycerol 3-phosphate [periplasm] + Phosphate [cytosol] | several | - | ALW85_RS12795 | -
PA160abcpp: Phosphatidate transport via ABC system (n-C16:0, periplasm) | ATP [cytosol] + H2O [cytosol] + 1,2-dihexadecanoyl-sn-glycerol 3-phosphate [cytosol] → ADP [cytosol] + H+ [cytosol] + 1,2-dihexadecanoyl-sn-glycerol 3-phosphate [periplasm] + Phosphate [cytosol] | several | - | ALW85_RS12795 | -
PA161abcpp: Phosphatidate transport via ABC system (n-C16:1, periplasm) | ATP [cytosol] + H2O [cytosol] + 1,2-dihexadec-9-enoyl-sn-glycerol 3-phosphate [cytosol] → ADP [cytosol] + H+ [cytosol] + 1,2-dihexadec-9-enoyl-sn-glycerol 3-phosphate [periplasm] + Phosphate [cytosol] | several | - | ALW85_RS12795 | -
PA180abcpp: Phosphatidate transport via ABC system (n-C18:0, periplasm) | ATP [cytosol] + H2O [cytosol] + 1,2-dioctadecanoyl-sn-glycerol 3-phosphate [cytosol] → ADP [cytosol] + H+ [cytosol] + 1,2-dioctadecanoyl-sn-glycerol 3-phosphate [periplasm] + Phosphate [cytosol] | several | - | ALW85_RS12795 | -
PA181abcpp: Phosphatidate transport via ABC system (n-C18:1, periplasm) | ATP [cytosol] + H2O [cytosol] + 1,2-dioctadec-11-enoyl-sn-glycerol 3-phosphate [cytosol] → ADP [cytosol] + H+ [cytosol] + 1,2-dioctadec-11-enoyl-sn-glycerol 3-phosphate [periplasm] + Phosphate [cytosol] | several | - | ALW85_RS12795 | -
PE120abcpp: Phosphatidylethanolamine transport via ABC system (n-C12:0, periplasm) | ATP [cytosol] + H2O [cytosol] + Phosphatidylethanolamine (didodecanoyl, n-C12:0) [cytosol] → ADP [cytosol] + H+ [cytosol] + Phosphatidylethanolamine (didodecanoyl, n-C12:0) [periplasm] + Phosphate [cytosol] | several | - | ALW85_RS12795 | -
PE140abcpp: Phosphatidylethanolamine transport via ABC system (n-C14:0, periplasm) | ATP [cytosol] + H2O [cytosol] + Phosphatidylethanolamine (ditetradecanoyl, n-C14:0) [cytosol] → ADP [cytosol] + H+ [cytosol] + Phosphatidylethanolamine (ditetradecanoyl, n-C14:0) [periplasm] + Phosphate [cytosol] | several | - | ALW85_RS12795 | -
PE141abcpp: Phosphatidylethanolamine transport via ABC system (n-C14:1, periplasm) | ATP [cytosol] + H2O [cytosol] + Phosphatidylethanolamine (ditetradec-7-enoyl, n-C14:1) [cytosol] → ADP [cytosol] + H+ [cytosol] + Phosphatidylethanolamine (ditetradec-7-enoyl, n-C14:1) [periplasm] + Phosphate [cytosol] | several | - | ALW85_RS12795 | -
PE160abcpp: Phosphatidylethanolamine transport via ABC system (n-C16:0, periplasm) | ATP [cytosol] + H2O [cytosol] + Phosphatidylethanolamine (dihexadecanoyl, n-C16:0) [cytosol] → ADP [cytosol] + H+ [cytosol] + Phosphatidylethanolamine (dihexadecanoyl, n-C16:0) [periplasm] + Phosphate [cytosol] | several | - | ALW85_RS12795 | -
PE161abcpp: Phosphatidylethanolamine transport via ABC system (n-C16:1, periplasm) | ATP [cytosol] + H2O [cytosol] + Phosphatidylethanolamine (dihexadec-9enoyl, n-C16:1) [cytosol] → ADP [cytosol] + H+ [cytosol] + Phosphatidylethanolamine (dihexadec-9enoyl, n-C16:1) [periplasm] + Phosphate [cytosol] | several | - | ALW85_RS12795 | -
PE180abcpp: Phosphatidylethanolamine transport via ABC system (n-C18:0, periplasm) | ATP [cytosol] + H2O [cytosol] + Phosphatidylethanolamine (dioctadecanoyl, n-C18:0) [cytosol] → ADP [cytosol] + H+ [cytosol] + Phosphatidylethanolamine (dioctadecanoyl, n-C18:0) [periplasm] + Phosphate [cytosol] | several | - | ALW85_RS12795 | -
PE181abcpp: Phosphatidylethanolamine transport via ABC system (n-C18:1, periplasm) | ATP [cytosol] + H2O [cytosol] + Phosphatidylethanolamine (dioctadec-11-enoyl, n-C18:1) [cytosol] → ADP [cytosol] + H+ [cytosol] + Phosphatidylethanolamine (dioctadec-11-enoyl, n-C18:1) [periplasm] + Phosphate [cytosol] | several | - | ALW85_RS12795 | -
PG120abcpp: Phosphatidylglycerol transport via ABC system (n-C12:0, periplasm) | ATP [cytosol] + H2O [cytosol] + Phosphatidylglycerol (didodecanoyl, n-C12:0) [cytosol] → ADP [cytosol] + H+ [cytosol] + Phosphatidylglycerol (didodecanoyl, n-C12:0) [periplasm] + Phosphate [cytosol] | several | - | ALW85_RS12795 | -
PG140abcpp: Phosphatidylglycerol transport via ABC system (n-C14:0, periplasm) | ATP [cytosol] + H2O [cytosol] + Phosphatidylglycerol (ditetradecanoyl, n-C14:0) [cytosol] → ADP [cytosol] + H+ [cytosol] + Phosphatidylglycerol (ditetradecanoyl, n-C14:0) [periplasm] + Phosphate [cytosol] | several | - | ALW85_RS12795 | -
PG141abcpp: Phosphatidylglycerol transport via ABC system (n-C14:1, periplasm) | ATP [cytosol] + H2O [cytosol] + Phosphatidylglycerol (ditetradec-7-enoyl, n-C14:1) [cytosol] → ADP [cytosol] + H+ [cytosol] + Phosphatidylglycerol (ditetradec-7-enoyl, n-C14:1) [periplasm] + Phosphate [cytosol] | several | - | ALW85_RS12795 | -
PG160abcpp: Phosphatidylglycerol transport via ABC system (n-C16:0, periplasm) | ATP [cytosol] + H2O [cytosol] + Phosphatidylglycerol (dihexadecanoyl, n-C16:0) [cytosol] → ADP [cytosol] + H+ [cytosol] + Phosphatidylglycerol (dihexadecanoyl, n-C16:0) [periplasm] + Phosphate [cytosol] | several | - | ALW85_RS12795 | -
PG161abcpp: Phosphatidylglycerol transport via ABC system (n-C16:1, periplasm) | ATP [cytosol] + H2O [cytosol] + Phosphatidylglycerol (dihexadec-9-enoyl, n-C16:1) [cytosol] → ADP [cytosol] + H+ [cytosol] + Phosphatidylglycerol (dihexadec-9-enoyl, n-C16:1) [periplasm] + Phosphate [cytosol] | several | - | ALW85_RS12795 | -
PG180abcpp: Phosphatidylglycerol transport via ABC system (n-C18:0, periplasm) | ATP [cytosol] + H2O [cytosol] + Phosphatidylglycerol (dioctadecanoyl, n-C18:0) [cytosol] → ADP [cytosol] + H+ [cytosol] + Phosphatidylglycerol (dioctadecanoyl, n-C18:0) [periplasm] + Phosphate [cytosol] | several | - | ALW85_RS12795 | -
PG181abcpp: Phosphatidylglycerol transport via ABC system (n-C18:1, periplasm) | ATP [cytosol] + H2O [cytosol] + Phosphatidylglycerol (dioctadec-11-enoyl, n-C18:1) [cytosol] → ADP [cytosol] + H+ [cytosol] + Phosphatidylglycerol (dioctadec-11-enoyl, n-C18:1) [periplasm] + Phosphate [cytosol] | several | - | ALW85_RS12795 | -
PGP120abcpp: Phosphatidylglycerophosphate transport via ABC system (n-C12:0, periplasm) | ATP [cytosol] + H2O [cytosol] + Phosphatidylglycerophosphate (didodecanoyl, n-C12:0) [cytosol] → ADP [cytosol] + H+ [cytosol] + Phosphatidylglycerophosphate (didodecanoyl, n-C12:0) [periplasm] + Phosphate [cytosol] | several | - | ALW85_RS12795 | -
PGP140abcpp: Phosphatidylglycerophosphate transport via ABC system (n-C14:0, periplasm) | ATP [cytosol] + H2O [cytosol] + Phosphatidylglycerophosphate (ditetradecanoyl, n-C14:0) [cytosol] → ADP [cytosol] + H+ [cytosol] + Phosphatidylglycerophosphate (ditetradecanoyl, n-C14:0) [periplasm] + Phosphate [cytosol] | several | - | ALW85_RS12795 | -
PGP141abcpp: Phosphatidylglycerophosphate transport via ABC system (n-C14:1, periplasm) | ATP [cytosol] + H2O [cytosol] + Phosphatidylglycerophosphate (ditetradec-7-enoyl, n-C14:1) [cytosol] → ADP [cytosol] + H+ [cytosol] + Phosphatidylglycerophosphate (ditetradec-7-enoyl, n-C14:1) [periplasm] + Phosphate [cytosol] | several | - | ALW85_RS12795 | -
PGP160abcpp: Phosphatidylglycerophosphate transport via ABC system (n-C16:0, periplasm) | ATP [cytosol] + H2O [cytosol] + Phosphatidylglycerophosphate (dihexadecanoyl, n-C16:0) [cytosol] → ADP [cytosol] + H+ [cytosol] + Phosphatidylglycerophosphate (dihexadecanoyl, n-C16:0) [periplasm] + Phosphate [cytosol] | several | - | ALW85_RS12795 | -
PGP161abcpp: Phosphatidylglycerophosphate transport via ABC system (n-C16:1, periplasm) | ATP [cytosol] + H2O [cytosol] + Phosphatidylglycerophosphate (dihexadec-9-enoyl, n-C16:1) [cytosol] → ADP [cytosol] + H+ [cytosol] + Phosphatidylglycerophosphate (dihexadec-9-enoyl, n-C16:1) [periplasm] + Phosphate [cytosol] | several | - | ALW85_RS12795 | -
PGP180abcpp: Phosphatidylglycerophosphate transport via ABC system (n-C18:0, periplasm) | ATP [cytosol] + H2O [cytosol] + Phosphatidylglycerophosphate (dioctadecanoyl, n-C18:0) [cytosol] → ADP [cytosol] + H+ [cytosol] + Phosphatidylglycerophosphate (dioctadecanoyl, n-C18:0) [periplasm] + Phosphate [cytosol] | several | - | ALW85_RS12795 | -
PGP181abcpp: Phosphatidylglycerophosphate transport via ABC system (n-C18:1, periplasm) | ATP [cytosol] + H2O [cytosol] + Phosphatidylglycerophosphate (dioctadec-11-enoyl, n-C18:1) [cytosol] → ADP [cytosol] + H+ [cytosol] + Phosphatidylglycerophosphate (dioctadec-11-enoyl, n-C18:1) [periplasm] + Phosphate [cytosol] | several | - | ALW85_RS12795 | -
PHEMEabcpp: Protoheme transport via ABC system (periplasm) | ATP [cytosol] + H2O [cytosol] + Protoheme [cytosol] → ADP [cytosol] + H+ [cytosol] + Protoheme [periplasm] + Phosphate [cytosol] | several | 3.6.3.41 | ALW85_RS03990 and ALW85_RS03985 and ALW85_RS03995 | -
PROGLYabcpp: L-Prolinylglycine (Pro-Gly) transport via ABC system (periplasm) | ATP [cytosol] + H2O [cytosol] + L-Prolinylglycine [periplasm] → ADP [cytosol] + H+ [cytosol] + Phosphate [cytosol] + L-Prolinylglycine [cytosol] | several | - | ALW85_RS05975 and ALW85_RS12935 | -
PROabcpp: L-proline transport via ABC system (periplasm) | ATP [cytosol] + H2O [cytosol] + L-Proline [periplasm] → ADP [cytosol] + H+ [cytosol] + Phosphate [cytosol] + L-Proline [cytosol] | several | - | ALW85_RS12400 and ALW85_RS09410 | -
PROt2rpp: L-proline reversible transport via proton symport (periplasm) | H+ [periplasm] + L-Proline [periplasm] ⇌ H+ [cytosol] + L-Proline [cytosol] | several | - | ALW85_RS00550 | -
PTRCabcpp: Putrescine transport via ABC system (periplasm) | ATP [cytosol] + H2O [cytosol] + Putrescine [periplasm] → ADP [cytosol] + H+ [cytosol] + Phosphate [cytosol] + Putrescine [cytosol] | several | 3.6.3.31 | ALW85_RS03035 and ALW85_RS09745 and ALW85_RS09750 and ALW85_RS09755 | -
SPMDabcpp: Spermidine transport via ABC system (periplasm) | ATP [cytosol] + H2O [cytosol] + Spermidine [periplasm] → ADP [cytosol] + H+ [cytosol] + Phosphate [cytosol] + Spermidine [cytosol] | several | 3.6.3.31 | ALW85_RS03035 and ALW85_RS09745 and ALW85_RS09750 and ALW85_RS09755 | -
SULFACabcpp: Sulfoacetate transport via ABC system (periplasm) | ATP [cytosol] + H2O [cytosol] + Sulfoacetate [periplasm] → ADP [cytosol] + H+ [cytosol] + Phosphate [cytosol] + Sulfoacetate [cytosol] | several | - | ALW85_RS07605 and ALW85_RS06210 | -
TAURabcpp: Taurine transport via ABC system (periplasm) | ATP [cytosol] + H2O [cytosol] + Taurine [periplasm] → ADP [cytosol] + H+ [cytosol] + Phosphate [cytosol] + Taurine [cytosol] | several | 3.6.3.36 | ALW85_RS09040 and ALW85_RS09035 | -
THMabcpp: Thiamine transport via ABC system (periplasm) | ATP [cytosol] + H2O [cytosol] + Thiamin [periplasm] → ADP [cytosol] + H+ [cytosol] + Phosphate [cytosol] + Thiamin [cytosol] | several | - | ALW85_RS05095 | -
UREAtpp: Urea transport via facilitate diffusion (periplasm) | Urea [periplasm] ⇌ Urea [cytosol] | several | - | ALW85_RS05510 | -
MEOHtrpp: Methanol reversible transport via diffusion (periplasm) | Methanol [periplasm] ⇌ Methanol [cytosol] | several | - | - | -
PYRt2rpp: Pyruvate reversible transport via proton symport (periplasm) | H+ [periplasm] + Pyruvate [periplasm] ⇌ H+ [cytosol] + Pyruvate [cytosol] | several | - | - | -
SUCCt2_2pp: Succinate transport via proton symport (2 H) (periplasm) | 2 H+ [periplasm] + Succinate [periplasm] → 2 H+ [cytosol] + Succinate [cytosol] | several | - | ALW85_RS11180 | -
AKGt2rpp: 2-oxoglutarate reversible transport via symport (periplasm) | 2-Oxoglutarate [periplasm] + H+ [periplasm] ⇌ 2-Oxoglutarate [cytosol] + H+ [cytosol] | several | - | ALW85_RS00550 | -
THRabcpp: L-threonine transport via ABC system (periplasm) | ATP [cytosol] + H2O [cytosol] + L-Threonine [periplasm] → ADP [cytosol] + H+ [cytosol] + Phosphate [cytosol] + L-Threonine [cytosol] | several | - | ALW85_RS00365 and ALW85_RS09885 | -
VALabcpp: L-valine transport via ABC system (periplasm) | ATP [cytosol] + H2O [cytosol] + L-Valine [periplasm] → ADP [cytosol] + H+ [cytosol] + Phosphate [cytosol] + L-Valine [cytosol] | several | - | ALW85_RS09885 and ALW85_RS00365 | -
XYLabcpp: D-xylose transport via ABC system (periplasm) | ATP [cytosol] + H2O [cytosol] + D-Xylose [periplasm] → ADP [cytosol] + H+ [cytosol] + Phosphate [cytosol] + D-Xylose [cytosol] | several | - | ALW85_RS05800 | -
CBL1abcpp: Cob(1)alamin transport via ABC system (periplasm) | ATP [cytosol] + Cob(I)alamin [periplasm] + H2O [cytosol] → ADP [cytosol] + Cob(I)alamin [cytosol] + H+ [cytosol] + Phosphate [cytosol] | several | 3.6.3.33 | ALW85_RS05495 | -
CO2tpp: CO2 transporter via diffusion (periplasm) | CO2 [periplasm] ⇌ CO2 [cytosol] | several | - | - | -
ASPabcpp: L-aspartate transport via ABC system (periplasm) | L-Aspartate [periplasm] + ATP [cytosol] + H2O [cytosol] → ADP [cytosol] + L-Aspartate [cytosol] + H+ [cytosol] + Phosphate [cytosol] | several | 3.6.3.21 | ALW85_RS09885 | -
ASPt2pp: L-aspartate transport in via proton symport (periplasm) | L-Aspartate [periplasm] + H+ [periplasm] → L-Aspartate [cytosol] + H+ [cytosol] | several | - | ALW85_RS11180 | -
ASPt2_2pp: Aspartate transport via proton symport (2 H) (periplasm) | L-Aspartate [periplasm] + 2 H+ [periplasm] → L-Aspartate [cytosol] + 2 H+ [cytosol] | several | - | ALW85_RS11180 | -
ACt2rpp: Acetate reversible transport via proton symport (periplasm) | Acetate [periplasm] + H+ [periplasm] ⇌ Acetate [cytosol] + H+ [cytosol] | several | - | ALW85_RS11180 | -
ACt4pp: Na+/Acetate symport (periplasm) | Acetate [periplasm] + Sodium [periplasm] → Acetate [cytosol] + Sodium [cytosol] | several | - | - | -
ALAabcpp: L-alanine transport via ABC system (periplasm) | L-Alanine [periplasm] + ATP [cytosol] + H2O [cytosol] → ADP [cytosol] + L-Alanine [cytosol] + H+ [cytosol] + Phosphate [cytosol] | several | - | ALW85_RS09885 and ALW85_RS00365 | -
ARBabcpp: L-arabinose transport via ABC system (periplasm) | L-Arabinose [periplasm] + ATP [cytosol] + H2O [cytosol] → ADP [cytosol] + L-Arabinose [cytosol] + H+ [cytosol] + Phosphate [cytosol] | several | 3.6.3.17 | ALW85_RS07605 | -
FUMt2_2pp: Fumarate transport via proton symport (2 H) (periplasm) | Fumarate [periplasm] + 2 H+ [periplasm] → Fumarate [cytosol] + 2 H+ [cytosol] | several | - | ALW85_RS11180 | -
CBIuabcpp: Cobinamide transport via ABC system (uptake, periplasm) | ATP [cytosol] + Cobinamide [periplasm] + H2O [cytosol] → ADP [cytosol] + Cobinamide [cytosol] + H+ [cytosol] + Phosphate [cytosol] | several | 3.6.3.33 | ALW85_RS05495 | -
SKMt2pp: Shikimate transport in via proton symport (periplasm) | H+ [periplasm] + Shikimate [periplasm] → H+ [cytosol] + Shikimate [cytosol] | several | - | ALW85_RS00550 | -
ILEabcpp: L-isoleucine transport via ABC system (periplasm) | ATP [cytosol] + H2O [cytosol] + L-Isoleucine [periplasm] → ADP [cytosol] + H+ [cytosol] + L-Isoleucine [cytosol] + Phosphate [cytosol] | several | - | ALW85_RS09885 and ALW85_RS00365 | -
LEUabcpp: L-leucine transport via ABC system (periplasm) | ATP [cytosol] + H2O [cytosol] + L-Leucine [periplasm] → ADP [cytosol] + H+ [cytosol] + L-Leucine [cytosol] + Phosphate [cytosol] | several | - | ALW85_RS00365 and ALW85_RS09885 | -
MALt2_2pp: Malate transport via proton symport (2 H) (periplasm) | 2 H+ [periplasm] + L-Malate [periplasm] → 2 H+ [cytosol] + L-Malate [cytosol] | several | - | ALW85_RS11180 | -
ORNabcpp: Ornithine transport via ABC system (periplasm) | ATP [cytosol] + H2O [cytosol] + Ornithine [periplasm] → ADP [cytosol] + H+ [cytosol] + Ornithine [cytosol] + Phosphate [cytosol] | several | 3.6.3.21 | ALW85_RS05095 | -
PROt4pp: Na+/Proline-L symporter (periplasm) | Sodium [periplasm] + L-Proline [periplasm] → Sodium [cytosol] + L-Proline [cytosol] | several | - | - | -
ADOCBLabcpp: Adenosylcobalamin transport via ABC system (periplasm) | Adenosylcobalamin [periplasm] + ATP [cytosol] + H2O [cytosol] → Adenosylcobalamin [cytosol] + ADP [cytosol] + H+ [cytosol] + Phosphate [cytosol] | several | - | ALW85_RS05495 | -
RIBabcpp: D-ribose transport via ABC system (periplasm) | ATP [cytosol] + H2O [cytosol] + D-Ribose [periplasm] → ADP [cytosol] + H+ [cytosol] + Phosphate [cytosol] + D-Ribose [cytosol] | several | 3.6.3.17 | ALW85_RS07605 or ALW85_RS05095 or ALW85_RS04330 | -
GLUabcpp: L-glutamate transport via ABC system (periplasm) | ATP [cytosol] + L-Glutamate [periplasm] + H2O [cytosol] → ADP [cytosol] + L-Glutamate [cytosol] + H+ [cytosol] + Phosphate [cytosol] | several | 3.6.3.21 | ALW85_RS09885 | -
GLUt2rpp: L-glutamate transport via proton symport, reversible (periplasm) | L-Glutamate [periplasm] + H+ [periplasm] ⇌ L-Glutamate [cytosol] + H+ [cytosol] | several | - | ALW85_RS11180 | -
GLUt4pp: Na+/glutamate symport (periplasm) | L-Glutamate [periplasm] + Sodium [periplasm] → L-Glutamate [cytosol] + Sodium [cytosol] | several | - | - | -
GLYCLTt4pp: Glycolate transport via sodium symport (periplasm) | Glycolate [periplasm] + Sodium [periplasm] → Glycolate [cytosol] + Sodium [cytosol] | several | - | - | -
GLYCLTt2rpp: Glycolate transport via proton symport, reversible (periplasm) | Glycolate [periplasm] + H+ [periplasm] ⇌ Glycolate [cytosol] + H+ [cytosol] | several | - | - | -
H2Otpp: H2O transport via diffusion (periplasm) | H2O [periplasm] ⇌ H2O [cytosol] | several | - | - | -
HISabcpp: L-histidine transport via ABC system (periplasm) | ATP [cytosol] + H2O [cytosol] + L-Histidine [periplasm] → ADP [cytosol] + H+ [cytosol] + L-Histidine [cytosol] + Phosphate [cytosol] | several | 3.6.3.21 | (ALW85_RS12400 and ALW85_RS09410) or ALW85_RS11725 | -
LYSabcpp: L-lysine transport via ABC system (periplasm) | ATP [cytosol] + H2O [cytosol] + L-Lysine [periplasm] → ADP [cytosol] + H+ [cytosol] + L-Lysine [cytosol] + Phosphate [cytosol] | several | 3.6.3.21 | ALW85_RS11725 | -
GLCptspp: D-glucose transport via PEP:Pyr PTS (periplasm) | D-Glucose [periplasm] + Phosphoenolpyruvate [cytosol] → D-Glucose 6-phosphate [cytosol] + Pyruvate [cytosol] | several | - | ALW85_RS11935 | -
GALabcpp: D-galactose transport via ABC system (periplasm) | ATP [cytosol] + D-Galactose [periplasm] + H2O [cytosol] → ADP [cytosol] + D-Galactose [cytosol] + H+ [cytosol] + Phosphate [cytosol] | several | 3.6.3.17 | ALW85_RS07580 | -
MANptspp: D-mannose transport via PEP:Pyr PTS (periplasm) | D-Mannose [periplasm] + Phosphoenolpyruvate [cytosol] → D-Mannose 6-phosphate [cytosol] + Pyruvate [cytosol] | several | - | ALW85_RS11400 and ALW85_RS11405 | -
FRUpts2pp: Fructose transport via PEP:Pyr PTS (f6p generating) (periplasm) | D-Fructose [periplasm] + Phosphoenolpyruvate [cytosol] → D-Fructose 6-phosphate [cytosol] + Pyruvate [cytosol] | several | - | ALW85_RS11405 and ALW85_RS11400 | -
GLCabcpp: D-glucose transport via ABC system (periplasm) | ATP [cytosol] + D-Glucose [periplasm] + H2O [cytosol] → ADP [cytosol] + D-Glucose [cytosol] + H+ [cytosol] + Phosphate [cytosol] | several | 3.6.3.17 | ALW85_RS07580 | -
MNt2pp: Manganese (Mn+2) transport in via proton symport (periplasm) | H+ [periplasm] + Manganese [periplasm] → H+ [cytosol] + Manganese [cytosol] | several | - | ALW85_RS03035 | -
H2tpp: Hydrogen transport diffusion (periplasm) | Hydrogen [periplasm] ⇌ Hydrogen [cytosol] | several | - | ALW85_RS09230 and ALW85_RS09225 and ALW85_RS09220 | -
GLYBt2pp: Glycine betaine transport via proton symport (periplasm) | Glycine betaine [periplasm] + H+ [periplasm] → Glycine betaine [cytosol] + H+ [cytosol] | several | - | ALW85_RS00550 | -
OROTt2_2pp: Orotate transport via proton symport (2 H) (periplasm) | 2 H+ [periplasm] + Orotate [periplasm] → 2 H+ [cytosol] + Orotate [cytosol] | several | - | ALW85_RS11180 | -
DALAt2pp: D-alanine transport in via proton symport (periplasm) | D-Alanine [periplasm] + H+ [periplasm] → D-Alanine [cytosol] + H+ [cytosol] | several | - | - | -
AI2abcpp: Autoinducer-2 ABC transporter | ATP [cytosol] + H2O [cytosol] + (2R,4S)-2-methyl-2,3,3,4-tetrahydroxytetrahydrofuran [periplasm] → ADP [cytosol] + H+ [cytosol] + (2R,4S)-2-methyl-2,3,3,4-tetrahydroxytetrahydrofuran [cytosol] + Phosphate [cytosol] | several | - | ALW85_RS05095 | -
H2CO3_NAt_syn: Bicarbonate transport (Na/HCO3 cotransport periplasme) | Bicarbonate [periplasm] + Sodium [periplasm] → Bicarbonate [cytosol] + Sodium [cytosol] | several | - | - | -
CYSabc2pp: L-cysteine export via ABC system (cytoplasm to periplasm) | ATP [cytosol] + L-Cysteine [cytosol] + H2O [cytosol] → ADP [cytosol] + L-Cysteine [periplasm] + H+ [cytosol] + Phosphate [cytosol] | several | 3.6.3.21 | ALW85_RS00585 and ALW85_RS00830 | -
CYSabcpp: L-cysteine uptake via ABC system (periplasm) | ATP [cytosol] + L-Cysteine [periplasm] + H2O [cytosol] → ADP [cytosol] + L-Cysteine [cytosol] + H+ [cytosol] + Phosphate [cytosol] | several | 3.6.3.21 | ALW85_RS05620 | -
GTHRDabc2pp: Glutathione export via ABC system (cytoplasm to periplasm) | ATP [cytosol] + Reduced glutathione [cytosol] + H2O [cytosol] → ADP [cytosol] + Reduced glutathione [periplasm] + H+ [cytosol] + Phosphate [cytosol] | several | - | ALW85_RS00830 and ALW85_RS00585 | -
GTHRDabcpp: Reduced glutathione via ABC system (periplasm) | ATP [cytosol] + Reduced glutathione [periplasm] + H2O [cytosol] → ADP [cytosol] + Reduced glutathione [cytosol] + H+ [cytosol] + Phosphate [cytosol] | several | - | ALW85_RS12935 and ALW85_RS12930 | -
FORtppi: Formate transport via diffusion (cytoplasm to periplasm) | Formate [cytosol] → Formate [periplasm] | several | - | ALW85_RS03555 | -
FORt2pp: Formate transport via proton symport (uptake only, periplasm) | Formate [periplasm] + H+ [periplasm] → Formate [cytosol] + H+ [cytosol] | several | - | ALW85_RS03555 | -

Genes: ALW85_RS03045, ALW85_RS05375, ALW85_RS03155, ALW85_RS05975, ALW85_RS12930, ALW85_RS12935, ALW85_RS11725, ALW85_RS07605, ALW85_RS06210, ALW85_RS03035, ALW85_RS05095, ALW85_RS09740, ALW85_RS00585, ALW85_RS00830, ALW85_RS05620, ALW85_RS05780, ALW85_RS05775, ALW85_RS12795, ALW85_RS04330, ALW85_RS03990, ALW85_RS03985, ALW85_RS03995, ALW85_RS12400, ALW85_RS09410, ALW85_RS09745, ALW85_RS09750, ALW85_RS09755, ALW85_RS09040, ALW85_RS09035, ALW85_RS05510, ALW85_RS11180, ALW85_RS00550, ALW85_RS00365, ALW85_RS09885, ALW85_RS05800, ALW85_RS05495, ALW85_RS03555, ALW85_RS11935, ALW85_RS07580, ALW85_RS11400, ALW85_RS11405, ALW85_RS09230, ALW85_RS09225, ALW85_RS09220